One subsystem of NP_bin_35_pep (JianfengLiu1/Biohydrogen_GEMs_iMeta), a genome-scale metabolic model of an organism or community that the file does not name: 30 reactions and 6 genes.
The model file names no subsystems; reactions are grouped by the subsystem or pathway that their identifiers have in BiGG, VMH, KEGG or MetaCyc, so a group may be only a fragment of its pathway.

1. O3-Acetyl-L-serine acetate-lyase (adding hydrogen sulfide)
   O-Acetyl-L-serine + Reduced thioredoxin + Thiosulfate -> Acetate + L-Cysteine + Sulfite + Oxidized thioredoxin + H+  (cytosol)
   Genes: NP_bin_35_GM001768

2. Gly-Cys aminopeptidase
   Gly-Cys + H2O <-> L-Cysteine + Glycine + H+  (cytosol)
   Genes: NP_bin_35_GM001827

3. Aminopeptidase
   Gly asn L + H2O <-> L-Asparagine + Glycine  (cytosol)
   Genes: NP_bin_35_GM001827

4. Aminopeptidase
   Gly asp L + H2O <-> L-Aspartate + Glycine  (cytosol)
   Genes: NP_bin_35_GM001827

5. Aminopeptidase
   Ala L asp L + H2O <-> L-Alanine + L-Aspartate  (cytosol)
   Genes: NP_bin_35_GM001827

6. Aminopeptidase
   Ala-Gln + H2O <-> L-Alanine + L-Glutamine  (cytosol)
   Genes: NP_bin_35_GM001827

7. Aminopeptidase
   H2O + H+ + Met L ala L C8H16N2O3S <-> L-Alanine + L-Methionine  (cytosol)
   Genes: NP_bin_35_GM001827

8. Aminopeptidase
   Ala-L-Thr-L + H2O <-> L-Alanine + L-Threonine  (cytosol)
   Genes: NP_bin_35_GM001827

9. Aminopeptidase
   L-alanylglycine + H2O <-> L-Alanine + Glycine  (cytosol)
   Genes: NP_bin_35_GM001827

10. Aminopeptidase
   Ala L glu L + H2O <-> L-Alanine + L-Glutamate  (cytosol)
   Genes: NP_bin_35_GM001827

11. Aminopeptidase
   Ala-His + H2O <-> L-Alanine + L-Histidine  (cytosol)
   Genes: NP_bin_35_GM001827

12. Aminopeptidase
   Gly glu L + H2O <-> L-Glutamate + Glycine  (cytosol)
   Genes: NP_bin_35_GM001827

13. Aminopeptidase
   Gly-Met + H2O <-> Glycine + L-Methionine  (cytosol)
   Genes: NP_bin_35_GM001827

14. Gly-Leu aminopeptidase
   Gly-Leu + H2O <-> Glycine + L-Leucine + H+  (cytosol)
   Genes: NP_bin_35_GM001827

15. Gly-Phe aminopeptidase
   Gly-Phe + H2O <-> Glycine + L-Phenylalanine + H+  (cytosol)
   Genes: NP_bin_35_GM001827

16. Gly-Try aminopeptidase
   Gly-Tyr + H2O <-> Glycine + L-Tyrosine + H+  (cytosol)
   Genes: NP_bin_35_GM001827

17. Carbamoyl-phosphate synthase (glutamine-hydrolysing)
   2 ATP + L-Glutamine + H2O + Bicarbonate -> 2 ADP + Carbamoyl phosphate + L-Glutamate + 2 H+ + Phosphate  (cytosol)
   Genes: NP_bin_35_GM001454 and NP_bin_35_GM001455

18. Pyridoxal-5-phosphate synthase
   Glyceraldehyde 3-phosphate + L-Glutamine + D-Ribulose 5-phosphate -> L-Glutamate + 3 H2O + H+ + Phosphate + Pyridoxal 5'-phosphate  (cytosol)

19. Aminopeptidase
   Gly pro L C7H12N2O3 + H2O -> Glycine + H+ + L-Proline  (cytosol)
   Genes: NP_bin_35_GM001827

20. Aminopeptidase
   H2O + Proline-histidine-glutamine tripeptide -> L-Glutamate + L-Histidine + L-Proline  (cytosol)
   Genes: NP_bin_35_GM001827

21. Aminopeptidase
   H2O + Lysine-glutamine-glycine tripeptide -> L-Glutamate + Glycine + L-Lysine  (cytosol)
   Genes: NP_bin_35_GM001827

22. Aminopeptidase
   Glycine-glycine-glutamine tripeptide + H2O -> L-Glutamine + 2 Glycine  (cytosol)
   Genes: NP_bin_35_GM001827

23. Aminopeptidase
   H2O + Serine-glutamine-glycine tripeptide -> L-Glutamate + Glycine + L-Serine  (cytosol)
   Genes: NP_bin_35_GM001827

24. Homoserine kinase
   ATP + L-Homoserine -> ADP + O-Phospho-L-homoserine + H+  (cytosol)

25. LL-diaminopimelate aminotransferase, EC 2.6.1.83
   LL-2,6-Diaminoheptanedioate + 2-Oxoglutarate -> L-Glutamate + H2O + H+ + 2,3,4,5-Tetrahydrodipicolinate  (cytosol)
   Genes: NP_bin_35_GM001457

26. Pyrroline-5-carboxylate reductas (NAD)
   1-Pyrroline-5-carboxylate + 2 H+ + NADH -> NAD+ + L-Proline  (cytosol)

27. Phosphoribosyl-ATP pyrophosphatase
   H2O + 1-(5-Phosphoribosyl)-ATP -> Diphosphate + 1-(5-Phosphoribosyl)-AMP + H+  (cytosol)
   Genes: NP_bin_35_GM000648

28. 2 oxobutanoyl coa phosphotransacetylation
   2-Methylbutanoyl-CoA + Phosphate -> 2 methylbutanoyl p + CoA  (cytosol)

29. 2 methylbutanoyl p acyl kinase
   2 methylbutanoyl p + ADP -> 2 methyl butanoic acid + ATP  (cytosol)

30. 2 methylbutanoic acid transport H symport
   2 methyl butanoic acid [cytosol] + H+ [cytosol] <-> 2 methyl butanoic acid [extracellular space] + H+ [extracellular space]

Genes: NP_bin_35_GM001768, NP_bin_35_GM001827, NP_bin_35_GM001454, NP_bin_35_GM001455, NP_bin_35_GM001457, NP_bin_35_GM000648

Subsystem: Amino Acid Metabolism